One subsystem of bin_126 (David-Lee86/min-com-choc), a genome-scale metabolic model of an organism or community that the file does not name: 35 reactions and 2 genes.

1. acyl coa transferase (c18:1(c9))
   oleate + CoA + ATP -> oleoyl-CoA + AMP + diphosphate  (cytosol)

2. RXN-17775
   oleoyl-CoA + an oxidized electron-transfer flavoprotein + H+ -> (2E,9Z)-octadecenoyl-CoA + a reduced electron-transfer flavoprotein  (cytosol)

3. RXN-17776
   (2E,9Z)-octadecenoyl-CoA + H2O -> (S)-3-hydroxy-(9Z)-octadecenoyl-CoA  (cytosol)
   Genes: (bin_126_contig5_98357_98599_-) or (bin_126_contig5_97583_98074_-)

4. RXN-17777
   NAD+ + (S)-3-hydroxy-(9Z)-octadecenoyl-CoA -> NADH + H+ + 3-oxo-(9Z)-octadecenoyl-CoA  (cytosol)

5. RXN-17778
   3-oxo-(9Z)-octadecenoyl-CoA + CoA -> (7Z)-hexadecenoyl-CoA + acetyl-CoA  (cytosol)

6. Acetyl-CoA:acetyl-CoA C-acetyltransferase
   butanoyl-CoA + acetyl-CoA <-> 3-oxohexanoyl-CoA + CoA  (cytosol)

7. Acetyl-CoA:acetyl-CoA C-acetyltransferase
   2 acetyl-CoA <-> acetoacetyl-CoA + CoA  (cytosol)

8. (S)-3-Hydroxybutanoyl-CoA:NAD+ oxidoreductase
   (S)-3-hydroxybutanoyl-CoA + NAD+ <-> acetoacetyl-CoA + NADH + H+  (cytosol)

9. RXN-17779
   (7Z)-hexadecenoyl-CoA + an oxidized electron-transfer flavoprotein + H+ -> (2E,7Z)-hexadecenoyl-CoA + a reduced electron-transfer flavoprotein  (cytosol)

10. RXN-17780
   (2E,7Z)-hexadecenoyl-CoA + H2O -> (S)-3-hydroxy-(7Z)-hexadecenoyl-CoA  (cytosol)
   Genes: (bin_126_contig5_98357_98599_-) or (bin_126_contig5_97583_98074_-)

11. RXN-17781
   (S)-3-hydroxy-(7Z)-hexadecenoyl-CoA + NAD+ -> 3-oxo-(7Z)-hexadecenoyl-CoA + NADH + H+  (cytosol)

12. RXN-17782
   3-oxo-(7Z)-hexadecenoyl-CoA + CoA -> (5Z)-tetradecenoyl-CoA + acetyl-CoA  (cytosol)

13. RXN-17783
   (5Z)-tetradecenoyl-CoA + an oxidized electron-transfer flavoprotein + H+ -> (2E,5Z)-tetradecenoyl-CoA + a reduced electron-transfer flavoprotein  (cytosol)

14. RXN0-5393
   (2E,5Z)-tetradecenoyl-CoA + H2O -> (S)-3-hydroxy-(5Z)-tetradecenoyl-CoA  (cytosol)
   Genes: (bin_126_contig5_98357_98599_-) or (bin_126_contig5_97583_98074_-)

15. RXN-14393
   (S)-3-hydroxy-(5Z)-tetradecenoyl-CoA + NAD+ -> 3-oxo-(5Z)-tetradecenoyl-CoA + NADH + H+  (cytosol)

16. RXN-14394
   3-oxo-(5Z)-tetradecenoyl-CoA + CoA -> (3Z)-dodec-3-enoyl-CoA + acetyl-CoA  (cytosol)

17. 3-cis-Dodecenoyl-CoA delta3-cis-delta2-trans-isomerase
   (3Z)-dodec-3-enoyl-CoA <-> (2E)-dodec-2-enoyl-CoA  (cytosol)

18. (S)-3-Hydroxydodecanoyl-CoA hydro-lyase
   (2E)-dodec-2-enoyl-CoA + H2O -> (S)-3-hydroxydodecanoyl-CoA  (cytosol)
   Genes: (bin_126_contig5_98357_98599_-) or (bin_126_contig5_97583_98074_-)

19. (S)-3-Hydroxydodecanoyl-CoA:NAD+ oxidoreductase
   (S)-3-hydroxydodecanoyl-CoA + NAD+ -> 3-oxododecanoyl-CoA + NADH + H+  (cytosol)

20. decanoyl-CoA C-acyltransferase
   3-oxododecanoyl-CoA + CoA -> decanoyl-CoA + acetyl-CoA  (cytosol)

21. decanoyl-CoA dehydrogenase
   decanoyl-CoA + an oxidized electron-transfer flavoprotein + H+ -> (2E)-dec-2-enoyl-CoA + a reduced electron-transfer flavoprotein  (cytosol)

22. 3-hydroxyacyl CoA reductase
   butanoyl-CoA + an oxidized electron-transfer flavoprotein + H+ <-> crotonyl-CoA + a reduced electron-transfer flavoprotein  (cytosol)

23. (S)-3-hydroxybutanoyl-CoA dehydrogenase
   H2O + crotonyl-CoA -> (S)-3-hydroxybutanoyl-CoA  (cytosol)

24. (S)-Hydroxydecanoyl-CoA hydro-lyase
   (2E)-dec-2-enoyl-CoA + H2O -> (S)-3-hydroxydecanoyl-CoA  (cytosol)
   Genes: (bin_126_contig5_98357_98599_-) or (bin_126_contig5_97583_98074_-)

25. (S)-Hydroxydecanoyl-CoA:NAD+ oxidoreductase
   (S)-3-hydroxydecanoyl-CoA + NAD+ -> 3-oxodecanoyl-CoA + NADH + H+  (cytosol)

26. Octanoyl-CoA:acetyl-CoA C-acyltransferase
   3-oxodecanoyl-CoA + CoA -> octanoyl-CoA + acetyl-CoA  (cytosol)

27. RXN-14229
   octanoyl-CoA + an oxidized electron-transfer flavoprotein + H+ -> (2E)-oct-2-enoyl-CoA + a reduced electron-transfer flavoprotein  (cytosol)

28. (S)-Hydroxyoctanoyl-CoA hydro-lyase
   (2E)-oct-2-enoyl-CoA + H2O -> (3S)-3-hydroxyoctanoyl-CoA  (cytosol)
   Genes: (bin_126_contig5_98357_98599_-) or (bin_126_contig5_97583_98074_-)

29. (S)-Hydroxyoctanoyl-CoA:NAD+ oxidoreductase
   (3S)-3-hydroxyoctanoyl-CoA + NAD+ -> 3-oxooctanoyl-CoA + NADH + H+  (cytosol)

30. hexanoyl-CoA C-acyltransferase
   3-oxooctanoyl-CoA + CoA -> hexanoyl-CoA + acetyl-CoA  (cytosol)

31. hexanoyl-CoA dehydrogenase
   hexanoyl-CoA + an oxidized electron-transfer flavoprotein + H+ -> (2E)-hexenoyl-CoA + a reduced electron-transfer flavoprotein  (cytosol)

32. (S)-Hydroxyhexanoyl-CoA hydro-lyase
   (2E)-hexenoyl-CoA + H2O -> (S)-3-hydroxyhexanoyl-CoA  (cytosol)
   Genes: (bin_126_contig5_98357_98599_-) or (bin_126_contig5_97583_98074_-)

33. (S)-Hydroxyhexanoyl-CoA:NAD+ oxidoreductase
   (S)-3-hydroxyhexanoyl-CoA + NAD+ -> 3-oxohexanoyl-CoA + NADH + H+  (cytosol)

34. RXN0-5391
   (2E,5Z)-tetradecenoyl-CoA <-> (3E,5Z)-tetradeca-3,5-dienoyl-CoA  (cytosol)

35. RXN0-5390
   (3E,5Z)-tetradeca-3,5-dienoyl-CoA + H2O -> H+ + (3E,5Z)-tetradeca-3,5-dienoate + CoA  (cytosol)

Subsystem: oleate beta-oxidation